Cardiolipin Biosynthesis CL(18:1(9Z)/20:4(5Z,8Z,11Z,14Z)/18:2(9Z,12Z)/18:2(9Z,12Z)) (SMP0094606, PW095627)

Organism: Rattus norvegicus
Category: Metabolic

Reactions and transport
1. NADH + Dihydroxyacetone phosphate + Hydrogen Ion => NAD + Glycerol 3-phosphate; catalyst: Glycerol-3-phosphate dehydrogenase [NAD(+)], cytoplasmic (Gpd1l)
2. Oleoyl-CoA + Glycerol 3-phosphate => Coenzyme A + LPA(18:1(9Z)/0:0); catalyst: Glycerol-3-phosphate acyltransferase 2, mitochondrial (Gpat2)
3. LPA(18:1(9Z)/0:0) + Arachidonyl-CoA => Coenzyme A + PA(18:1(9Z)/20:4(5Z,8Z,11Z,14Z)); catalyst: 1-acylglycerol-3-phosphate O-acyltransferase 1
4. Transport: PA(18:1(9Z)/20:4(5Z,8Z,11Z,14Z)) [Mitochondrial Outer Membrane] => PA(18:1(9Z)/20:4(5Z,8Z,11Z,14Z)) [Mitochondrial Inner Membrane]
5. PA(18:1(9Z)/20:4(5Z,8Z,11Z,14Z)) + Cytidine triphosphate => CDP-DG(18:1(9Z)/20:4(5Z,8Z,11Z,14Z)) + Pyrophosphate; catalyst: Phosphatidate cytidylyltransferase (Cds2); EC 2.7.7.41
6. CDP-DG(18:1(9Z)/20:4(5Z,8Z,11Z,14Z)) + Glycerol 3-phosphate => Cytidine monophosphate + PGP(18:1(9Z)/20:4(5Z,8Z,11Z,14Z)); catalyst: CDP-diacylglycerol--glycerol-3-phosphate 3-phosphatidyltransferase (Pgs1); EC 2.7.8.5
7. Water + PGP(18:1(9Z)/20:4(5Z,8Z,11Z,14Z)) => Phosphate + PG(18:1(9Z)/20:4(5Z,8Z,11Z,14Z)); catalyst: Phosphatidylglycerophosphatase and protein-tyrosine phosphatase 1 (Ptpmt1)
8. CDP-DG(18:2(9Z,12Z)/18:2(9Z,12Z)) + PG(18:1(9Z)/20:4(5Z,8Z,11Z,14Z)) => Cytidine monophosphate + CL(18:1(9Z)/20:4(5Z,8Z,11Z,14Z)/18:2(9Z,12Z)/18:2(9Z,12Z)); catalyst: Cardiolipin synthase (CMP-forming) (Crls1)

Linked pathways
Glycolysis via Dihydroxyacetone phosphate

Proteins
Phosphatidate cytidylyltransferase (Cds2, G3V8W2); Phosphatidylglycerophosphatase and protein-tyrosine phosphatase 1 (Ptpmt1, G3V7B6); CDP-diacylglycerol--glycerol-3-phosphate 3-phosphatidyltransferase (Pgs1, D4A5W8); Cardiolipin synthase (CMP-forming) (Crls1, Q5U2V5); Glycerol-3-phosphate dehydrogenase [NAD(+)] (Gpd1l, D3ZAP9); Glycerol-3-phosphate acyltransferase 2, mitochondrial (Gpat2, D3ZI76); 1-acylglycerol-3-phosphate O-acyltransferase 1

Metabolites
Arachidonyl-CoA; CDP-DG(18:1(9Z)/20:4(5Z,8Z,11Z,14Z)); CDP-DG(18:2(9Z,12Z)/18:2(9Z,12Z)); CL(18:1(9Z)/20:4(5Z,8Z,11Z,14Z)/18:2(9Z,12Z)/18:2(9Z,12Z)); Coenzyme A; Cytidine monophosphate; Cytidine triphosphate; Dihydroxyacetone phosphate; Glycerol 3-phosphate; Hydrogen Ion; LPA(18:1(9Z)/0:0); NAD; NADH; Oleoyl-CoA; PA(18:1(9Z)/20:4(5Z,8Z,11Z,14Z)); PG(18:1(9Z)/20:4(5Z,8Z,11Z,14Z)); PGP(18:1(9Z)/20:4(5Z,8Z,11Z,14Z)); Phosphate; Pyrophosphate; Water

Description
Cardiolipin (CL) is an important component of the inner mitochondrial membrane where it constitutes about 20% of the total lipid composition. It is essential for the optimal function of numerous enzymes that are involved in mitochondrial energy metabolism (Wikipedia). Cardiolipin biosynthesis occurs mainly in the mitochondria, but there also exists an alternative synthesis route for CDP-diacylglycerol that takes place in the endoplasmic reticulum. This second route may supplement this pathway. All membrane-localized enzymes are coloured dark green in the image. First, dihydroxyacetone phosphate (or glycerone phosphate) from glycolysis is used by the cytosolic enzyme glycerol-3-phosphate dehydrogenase [NAD(+)] to synthesize sn-glycerol 3-phosphate. Second, the mitochondrial outer membrane enzyme glycerol-3-phosphate acyltransferase esterifies an acyl-group to the sn-1 position of sn-glycerol 3-phosphate to form 1-acyl-sn-glycerol 3-phosphate (lysophosphatidic acid or LPA). Third, the enzyme 1-acyl-sn-glycerol-3-phosphate acyltransferase converts LPA into phosphatidic acid (PA or 1,2-diacyl-sn-glycerol 3-phosphate) by esterifying an acyl-group to the sn-2 position of the glycerol backbone. PA is then transferred to the inner mitochondrial membrane to continue cardiolipin synthesis. Fourth, magnesium-dependent phosphatidate cytidylyltransferase catalyzes the conversion of PA into CDP-diacylglycerol. Fifth, CDP-diacylglycerol--glycerol-3-phosphate 3-phosphatidyltransferase synthesizes phosphatidylglycerophosphate (PGP). Sixth, phosphatidylglycerophosphatase and protein-tyrosine phosphatase dephosphorylates PGP to form phosphatidylglycerol (PG). Last, cardiolipin synthase catalyzes the synthesis of cardiolipin by transferring a phosphatidyl group from a second CDP-diacylglycerol to PG. It requires a divalent metal cation cofactor.